One subsystem of Annotated_Hydrocow_Kbase (AzizBenA/iABA974_SoF1_GEM), a genome-scale metabolic model of an organism or community that the file does not name: 4 reactions and 20 genes.
The model file names no subsystems; reactions are grouped by the subsystem or pathway that their identifiers have in BiGG, VMH, KEGG or MetaCyc, so a group may be only a fragment of its pathway.

- NAD + Glycerol <-> NADH + H+ + Glycerone in the cytosol. glycerol:NAD+ 2-oxidoreductase (EC 1.1.1.6), encoded by Annotated_genome.CDS.582.
- ATP + Glycerol -> ADP + H+ + Glycerol-3-phosphate in the cytosol. ATP:glycerol 3-phosphotransferase (EC 2.7.1.30), encoded by Annotated_genome.CDS.1665.
- NAD + Glycerol <-> NADH + H+ + D-Glyceraldehyde in the cytosol. Glycerol:NAD+ oxidoreductase (EC 1.1.1.-, 1.1.1.21, 1.1.1.72, 1.1.1.1), encoded by Annotated_genome.CDS.4086 and Annotated_genome.CDS.4047 and Annotated_genome.CDS.2194 and Annotated_genome.CDS.3330 and Annotated_genome.CDS.383 and Annotated_genome.CDS.4294 and Annotated_genome.CDS.169 and Annotated_genome.CDS.2122 and Annotated_genome.CDS.1996 and Annotated_genome.CDS.71.
- H2O + NAD + D-Glyceraldehyde -> NADH + 2 H+ + Glycerate in the cytosol. D-Glyceraldehyde:NAD+ oxidoreductase (EC 1.2.1.3), encoded by Annotated_genome.CDS.3426 and Annotated_genome.CDS.2113 and Annotated_genome.CDS.3441 and Annotated_genome.CDS.471 and Annotated_genome.CDS.4291 and Annotated_genome.CDS.3579 and Annotated_genome.CDS.2035 and Annotated_genome.CDS.1799.

Subsystem: Glycerolipid metabolism